Bifidobacterium shunt in an organism or community that the file does not name
Subsystem of Rectum.out.p_ctg.gfa.seq.fa.len.linear.fa.bin.1271 (ParkinsonLab/ChickenGIT_modeling), a genome-scale metabolic model of an organism or community that the file does not name. It holds 20 reactions and 11 genes.

1. ATP:acetate phosphotransferase, EC 2.7.2.1
   ATP + Acetate <-> ADP + Acetylphosphate  (cytosol)
   Genes: sequence_1_271732_272904 or sequence_1_273018_274205 or sequence_1_274217_275407

2. 2-phospho-D-glycerate hydro-lyase (phosphoenolpyruvate-forming), EC 4.2.1.11
   2-Phospho-D-glycerate <-> H2O + Phosphoenolpyruvate  (cytosol)
   Genes: sequence_1_155386_156660 or sequence_1_882749_881484

3. ATP:pyruvate 2-O-phosphotransferase, EC 2.7.1.40
   H+ + ADP + Phosphoenolpyruvate -> ATP + Pyruvate  (cytosol)
   Genes: sequence_1_243836_245200

4. (S)-Lactate:NAD+ oxidoreductase, EC 1.1.1.27
   NAD + L-Lactate <-> H+ + Pyruvate + NADH  (cytosol)
   Genes: sequence_1_327876_326965

5. GTP:pyruvate 2-O-phosphotransferase, EC 2.7.1.40
   H+ + Phosphoenolpyruvate + GDP -> Pyruvate + GTP  (cytosol)
   Genes: sequence_1_243836_245200

6. CTP:pyruvate 2-O-phosphotransferase, EC 2.7.1.40
   H+ + Phosphoenolpyruvate + CDP -> Pyruvate + CTP  (cytosol)
   Genes: sequence_1_243836_245200

7. UTP:pyruvate 2-O-phosphotransferase, EC 2.7.1.40
   H+ + UDP + Phosphoenolpyruvate -> Pyruvate + UTP  (cytosol)
   Genes: sequence_1_243836_245200

8. ITP:pyruvate 2-O-phosphotransferase, EC 2.7.1.40
   H+ + Phosphoenolpyruvate + IDP -> Pyruvate + ITP  (cytosol)
   Genes: sequence_1_243836_245200

9. dATP:pyruvate 2-O-phosphotransferase, EC 2.7.1.40
   H+ + Phosphoenolpyruvate + dADP -> Pyruvate + dATP  (cytosol)
   Genes: sequence_1_243836_245200

10. dGTP:pyruvate 2-O-phosphotransferase, EC 2.7.1.40
   H+ + Phosphoenolpyruvate + dGDP -> Pyruvate + dGTP  (cytosol)
   Genes: sequence_1_243836_245200

11. NTP:pyruvate O2-phosphotransferase, EC 2.7.1.40
   H+ + Phosphoenolpyruvate + NDP -> Pyruvate + NTP  (cytosol)
   Genes: sequence_1_243836_245200

12. D-glucose-6-phosphate aldose-ketose-isomerase, EC 5.3.1.9
   D-glucose-6-phosphate <-> D-fructose-6-phosphate  (cytosol)
   Genes: sequence_1_753033_751744

13. beta-D-Glucose 6-phosphate ketol-isomerase, EC 5.3.1.9
   beta-D-Glucose 6-phosphate <-> D-fructose-6-phosphate  (cytosol)
   Genes: sequence_1_753033_751744

14. D-Glyceraldehyde-3-phosphate:NAD+ oxidoreductase(phosphorylating), EC 1.2.1.12
   Phosphate + NAD + Glyceraldehyde3-phosphate <-> H+ + NADH + 1,3-Bisphospho-D-glycerate  (cytosol)
   Genes: sequence_1_890531_889560

15. ATP:3-phospho-D-glycerate 1-phosphotransferase, EC 2.7.2.3
   ATP + 3-Phosphoglycerate <-> ADP + 1,3-Bisphospho-D-glycerate  (cytosol)
   Genes: sequence_1_887894_886713

16. 2-Phospho-D-glycerate 2,3-phosphomutase, EC 5.4.2.12
   2-Phospho-D-glycerate <-> 3-Phosphoglycerate  (cytosol)
   Genes: sequence_1_885283_883763

17. alpha-D-Glucose 6-phosphate ketol-isomerase, EC 5.3.1.9
   D-glucose-6-phosphate <-> beta-D-Glucose 6-phosphate  (cytosol)
   Genes: sequence_1_753033_751744

18. 3-Mercaptolactate:NAD+ oxidoreductase, EC 1.1.1.27
   NAD + 3-Mercaptolactate <-> H+ + NADH + Mercaptopyruvate  (cytosol)
   Genes: sequence_1_327876_326965

19. 3-Phospho-D-erythronate hydro-lyase, EC 4.2.1.11
   3-Phospho-D-erythronate <-> H2O + Phosphoenol-4-deoxy-3-tetrulosonate  (cytosol)
   Genes: sequence_1_155386_156660 or sequence_1_882749_881484

20. alpha-D-Glucose 6-phosphate ketol-isomerase, EC 5.3.1.9
   6-O-phosphonato-alpha-D-glucopyranose <-> 6-O-phosphonato-beta-D-fructofuranose  (cytosol)
   Genes: sequence_1_753033_751744